Fatty acid synthesis in Staphylococcus aureus subsp aureus VC40
Subsystem of AGORA2 Staphylococcus aureus subsp aureus VC40, a genome-scale metabolic model of Staphylococcus aureus subsp aureus VC40, version 2.01. It holds 124 reactions and 11 genes.

reaction | equation | compartment | EC | gene rule | PMID
2-methylpropionyl-ACPmalonyl-[acyl-carrier-protein] C-acyltransferase (decarboxylating) | 2-methylpropionyl-ACP,isobutyryl-ACP + H+ + Malonyl-[acyl-carrier protein] -> 4-methyl-3-oxo-pentanoyl-ACP + acyl carrier protein + CO2 | cytosol | 2.3.1.41 | SAVC_RS04385 and SAVC_RS04390 | -
4-methyl-3-oxo-pentanoyl-ACPNADP+ oxidoreductase | 4-methyl-3-oxo-pentanoyl-ACP + H+ + NADPH <-> 4-methyl-3-hydroxy-pentanoyl-ACP + NADP+ | cytosol | 1.1.1.100 | SAVC_RS05700 | -
3-methylbutanoyl-ACPmalonyl-[acyl-carrier-protein] C-acyltransferase (decarboxylating) | 3-methylbutanoyl-ACP,isovaleryl-ACP + H+ + Malonyl-[acyl-carrier protein] -> 5-methyl-3-oxo-hexanoyl-ACP + acyl carrier protein + CO2 | cytosol | 2.3.1.41 | SAVC_RS04390 and SAVC_RS04385 | -
5-methyl-3-oxo-hexanoyl-ACPNADP+ oxidoreductase | 5-methyl-3-oxo-hexanoyl-ACP + H+ + NADPH <-> 5-methyl-3-hydroxy-hexanoyl-ACP + NADP+ | cytosol | 1.1.1.100 | SAVC_RS05700 | -
5-methyl-3-hydroxy-hexanoyl-ACP hydro-lyase | 5-methyl-3-hydroxy-hexanoyl-ACP -> 5-methyl-trans-hex-2-enoyl-ACP + H2O | cytosol | 4.2.1.59 | - | -
5-methyl-trans-hex-2-enoyl-ACPNAD+ oxidoreductase (A-specific) | 5-methyl-trans-hex-2-enoyl-ACP + H+ + NADH -> 5-methyl-hexanoyl-ACP + NAD+ | cytosol | 1.3.1.9 | SAVC_RS04520 | -
5-methyl-hexanoyl-ACPmalonyl-[acyl-carrier-protein] C-acyltransferase (decarboxylating) | 5-methyl-hexanoyl-ACP + H+ + Malonyl-[acyl-carrier protein] -> 7-methyl-3-oxo-octanoyl-ACP + acyl carrier protein + CO2 | cytosol | 2.3.1.41 | SAVC_RS04385 and SAVC_RS04390 | -
7-methyl-3-oxo-octanoyl-ACPNADP+ oxidoreductase | 7-methyl-3-oxo-octanoyl-ACP + H+ + NADPH <-> 7-methyl-3-hydroxy-octanoyl-ACP + NADP+ | cytosol | 1.1.1.100 | SAVC_RS05700 | -
7-methyl-3-hydroxy-octanoyl-ACP hydro-lyase | 7-methyl-3-hydroxy-octanoyl-ACP -> 7-methyl-trans-oct-2-enoyl-ACP + H2O | cytosol | 4.2.1.59 | - | -
7-methyl-trans-oct-2-enoyl-ACPNAD+ oxidoreductase (A-specific) | 7-methyl-trans-oct-2-enoyl-ACP + H+ + NADH -> 7-methyl-octanoyl-ACP + NAD+ | cytosol | 1.3.1.9 | SAVC_RS04520 | -
7-methyl-octanoyl-ACPmalonyl-[acyl-carrier-protein] C-acyltransferase (decarboxylating) | 7-methyl-octanoyl-ACP + H+ + Malonyl-[acyl-carrier protein] -> 9-methyl-3-oxo-decanoyl-ACP + acyl carrier protein + CO2 | cytosol | 2.3.1.41 | SAVC_RS04385 and SAVC_RS04390 | -
9-methyl-3-oxo-decanoyl-ACPNADP+ oxidoreductase | 9-methyl-3-oxo-decanoyl-ACP + H+ + NADPH <-> 9-methyl-3-hydroxy-decanoyl-ACP + NADP+ | cytosol | 1.1.1.100 | SAVC_RS05700 | -
9-methyl-3-hydroxy-decanoyl-ACP hydro-lyase | 9-methyl-3-hydroxy-decanoyl-ACP -> 9-methyl-trans-dec-2-enoyl-ACP + H2O | cytosol | 4.2.1.59 | - | -
9-methyl-trans-dec-2-enoyl-ACPNAD+ oxidoreductase (A-specific) | 9-methyl-trans-dec-2-enoyl-ACP + H+ + NADH -> 9-methyl-decanoyl-ACP + NAD+ | cytosol | 1.3.1.9 | SAVC_RS04520 | -
9-methyl-decanoyl-ACPmalonyl-[acyl-carrier-protein] C-acyltransferase (decarboxylating) | 9-methyl-decanoyl-ACP + H+ + Malonyl-[acyl-carrier protein] -> 11-methyl-3-oxo-dodecanoyl-ACP + acyl carrier protein + CO2 | cytosol | 2.3.1.41 | SAVC_RS04385 and SAVC_RS04390 | -
11-methyl-3-oxo-dodecanoyl-ACPNADP+ oxidoreductase | 11-methyl-3-oxo-dodecanoyl-ACP + H+ + NADPH <-> 11-methyl-3-hydroxy-dodecanoyl-ACP + NADP+ | cytosol | 1.1.1.100 | SAVC_RS05700 | -
11-methyl-3-hydroxy-dodecanoyl-ACP hydro-lyase | 11-methyl-3-hydroxy-dodecanoyl-ACP -> 11-methyl-trans-dodec-2-enoyl-ACP + H2O | cytosol | 4.2.1.59 | - | -
11-methyl-trans-dodec-2-enoyl-ACPNAD+ oxidoreductase (A-specific) | 11-methyl-trans-dodec-2-enoyl-ACP + H+ + NADH -> 11-methyl-dodecanoyl-ACP + NAD+ | cytosol | 1.3.1.9 | SAVC_RS04520 | -
11-methyl-dodecanoyl-ACPmalonyl-[acyl-carrier-protein] C-acyltransferase (decarboxylating) | 11-methyl-dodecanoyl-ACP + H+ + Malonyl-[acyl-carrier protein] -> 13-methyl-3-oxo-tetra-decanoyl-ACP + acyl carrier protein + CO2 | cytosol | 2.3.1.41 | SAVC_RS04390 and SAVC_RS04385 | -
13-methyl-3-oxo-tetra-decanoyl-ACPNADP+ oxidoreductase | 13-methyl-3-oxo-tetra-decanoyl-ACP + H+ + NADPH <-> 13-methyl-3-hydroxy-tetra-decanoyl-ACP + NADP+ | cytosol | 1.1.1.100 | SAVC_RS05700 | -
13-methyl-3-hydroxy-tetra-decanoyl-ACP hydro-lyase | 13-methyl-3-hydroxy-tetra-decanoyl-ACP -> 13-methyl-trans-tetra-dec-2-enoyl-ACP + H2O | cytosol | 4.2.1.59 | - | -
13-methyl-trans-tetra-dec-2-enoyl-ACPNAD+ oxidoreductase (A-specific) | 13-methyl-trans-tetra-dec-2-enoyl-ACP + H+ + NADH -> 13-methyl-tetra-decanoyl-ACP + NAD+ | cytosol | 1.3.1.9 | SAVC_RS04520 | -
13-methyl-tetra-decanoyl-ACPmalonyl-[acyl-carrier-protein] C-acyltransferase (decarboxylating) | 13-methyl-tetra-decanoyl-ACP + H+ + Malonyl-[acyl-carrier protein] -> 15-methyl-3-oxo-hexa-decanoyl-ACP + acyl carrier protein + CO2 | cytosol | 2.3.1.41 | SAVC_RS04390 and SAVC_RS04385 | -
15-methyl-3-oxo-hexa-decanoyl-ACPNADP+ oxidoreductase | 15-methyl-3-oxo-hexa-decanoyl-ACP + H+ + NADPH <-> 15-methyl-3-hydroxy-hexa-decanoyl-ACP + NADP+ | cytosol | 1.1.1.100 | SAVC_RS05700 | -
15-methyl-3-hydroxy-hexa-decanoyl-ACP hydro-lyase | 15-methyl-3-hydroxy-hexa-decanoyl-ACP -> 15-methyl-trans-hexa-dec-2-enoyl-ACP + H2O | cytosol | 4.2.1.59 | - | -
15-methyl-trans-hexa-dec-2-enoyl-ACPNAD+ oxidoreductase (A-specific) | 15-methyl-trans-hexa-dec-2-enoyl-ACP + H+ + NADH -> 15-methyl-hexa-decanoyl-ACP + NAD+ | cytosol | 1.3.1.9 | SAVC_RS04520 | -
4-methyl-3-oxo-hexanoyl-ACPmalonyl-[acyl-carrier-protein] C-acyltransferase (decarboxylating) | 2-methylbutanoyl-ACP,2-methylbutyryl-ACP + H+ + Malonyl-[acyl-carrier protein] -> 4-methyl-3-oxo-hexanoyl-ACP + acyl carrier protein + CO2 | cytosol | 2.3.1.41 | SAVC_RS04390 and SAVC_RS04385 | -
4-methyl-3-oxo-hexanoyl-ACPNADP+ oxidoreductase | 4-methyl-3-oxo-hexanoyl-ACP + H+ + NADPH <-> 4-methyl-3-hydroxy-hexanoyl-ACP + NADP+ | cytosol | 1.1.1.100 | SAVC_RS05700 | -
4-methyl-3-hydroxy-hexanoyl-ACP hydro-lyase | 4-methyl-3-hydroxy-hexanoyl-ACP -> 4-methyl-trans-hex-2-enoyl-ACP + H2O | cytosol | 4.2.1.59 | - | -
4-methyl-trans-hex-2-enoyl-ACPNAD+ oxidoreductase (A-specific) | 4-methyl-trans-hex-2-enoyl-ACP + H+ + NADH -> 4-methyl-hexanoyl-ACP + NAD+ | cytosol | 1.3.1.9 | SAVC_RS04520 | -
4-methyl-hexanoyl-ACPmalonyl-[acyl-carrier-protein] C-acyltransferase (decarboxylating) | 4-methyl-hexanoyl-ACP + H+ + Malonyl-[acyl-carrier protein] -> 6-methyl-3-oxo-octanoyl-ACP + acyl carrier protein + CO2 | cytosol | 2.3.1.41 | SAVC_RS04390 and SAVC_RS04385 | -
6-methyl-3-oxo-octanoyl-ACPNADP+ oxidoreductase | 6-methyl-3-oxo-octanoyl-ACP + H+ + NADPH <-> 6-methyl-3-hydroxy-octanoyl-ACP + NADP+ | cytosol | 1.1.1.100 | SAVC_RS05700 | -
6-methyl-3-hydroxy-octanoyl-ACP hydro-lyase | 6-methyl-3-hydroxy-octanoyl-ACP -> 6-methyl-trans-oct-2-enoyl-ACP + H2O | cytosol | 4.2.1.59 | - | -
6-methyl-trans-oct-2-enoyl-ACPNAD+ oxidoreductase (A-specific) | 6-methyl-trans-oct-2-enoyl-ACP + H+ + NADH -> 6-methyl-octanoyl-ACP + NAD+ | cytosol | 1.3.1.9 | SAVC_RS04520 | -
6-methyl-octanoyl-ACPmalonyl-[acyl-carrier-protein] C-acyltransferase (decarboxylating) | 6-methyl-octanoyl-ACP + H+ + Malonyl-[acyl-carrier protein] -> 8-methyl-3-oxo-decanoyl-ACP + acyl carrier protein + CO2 | cytosol | 2.3.1.41 | SAVC_RS04385 and SAVC_RS04390 | -
8-methyl-3-oxo-decanoyl-ACPNADP+ oxidoreductase | 8-methyl-3-oxo-decanoyl-ACP + H+ + NADPH <-> 8-methyl-3-hydroxy-decanoyl-ACP + NADP+ | cytosol | 1.1.1.100 | SAVC_RS05700 | -
8-methyl-3-hydroxy-decanoyl-ACP hydro-lyase | 8-methyl-3-hydroxy-decanoyl-ACP -> 8-methyl-trans-dec-2-enoyl-ACP + H2O | cytosol | 4.2.1.59 | - | -
8-methyl-trans-dec-2-enoyl-ACPNAD+ oxidoreductase (A-specific) | 8-methyl-trans-dec-2-enoyl-ACP + H+ + NADH -> 8-methyl-decanoyl-ACP + NAD+ | cytosol | 1.3.1.9 | SAVC_RS04520 | -
8-methyl-decanoyl-ACPmalonyl-[acyl-carrier-protein] C-acyltransferase (decarboxylating) | 8-methyl-decanoyl-ACP + H+ + Malonyl-[acyl-carrier protein] -> 10-methyl-3-oxo-dodecanoyl-ACP + acyl carrier protein + CO2 | cytosol | 2.3.1.41 | SAVC_RS04385 and SAVC_RS04390 | -
10-methyl-3-oxo-dodecanoyl-ACPNADP+ oxidoreductase | 10-methyl-3-oxo-dodecanoyl-ACP + H+ + NADPH <-> 10-methyl-3-hydroxy-dodecanoyl-ACP + NADP+ | cytosol | 1.1.1.100 | SAVC_RS05700 | -
10-methyl-3-hydroxy-dodecanoyl-ACP hydro-lyase | 10-methyl-3-hydroxy-dodecanoyl-ACP -> 10-methyl-trans-dodec-2-enoyl-ACP + H2O | cytosol | 4.2.1.59 | - | -
10-methyl-trans-dodec-2-enoyl-ACPNAD+ oxidoreductase (A-specific) | 10-methyl-trans-dodec-2-enoyl-ACP + H+ + NADH -> 10-methyl-dodecanoyl-ACP + NAD+ | cytosol | 1.3.1.9 | SAVC_RS04520 | -
10-methyl-dodecanoyl-ACPmalonyl-[acyl-carrier-protein] C-acyltransferase (decarboxylating) | 10-methyl-dodecanoyl-ACP + H+ + Malonyl-[acyl-carrier protein] -> 12-methyl-3-oxo-tetra-decanoyl-ACP + acyl carrier protein + CO2 | cytosol | 2.3.1.41 | SAVC_RS04390 and SAVC_RS04385 | -
12-methyl-3-oxo-tetra-decanoyl-ACPNADP+ oxidoreductase | 12-methyl-3-oxo-tetra-decanoyl-ACP + H+ + NADPH <-> 12-methyl-3-hydroxy-tetra-decanoyl-ACP + NADP+ | cytosol | 1.1.1.100 | SAVC_RS05700 | -
12-methyl-3-hydroxy-tetra-decanoyl-ACP hydro-lyase | 12-methyl-3-hydroxy-tetra-decanoyl-ACP -> 12-methyl-trans-tetra-dec-2-enoyl-ACP + H2O | cytosol | 4.2.1.59 | - | -
12-methyl-trans-tetra-dec-2-enoyl-ACPNAD+ oxidoreductase (A-specific) | 12-methyl-trans-tetra-dec-2-enoyl-ACP + H+ + NADH -> 12-methyl-tetra-decanoyl-ACP + NAD+ | cytosol | 1.3.1.9 | SAVC_RS04520 | -
12-methyl-tetra-decanoyl-ACPmalonyl-[acyl-carrier-protein] C-acyltransferase (decarboxylating) | 12-methyl-tetra-decanoyl-ACP + H+ + Malonyl-[acyl-carrier protein] -> 14-methyl-3-oxo-hexa-decanoyl-ACP + acyl carrier protein + CO2 | cytosol | 2.3.1.41 | SAVC_RS04390 and SAVC_RS04385 | -
14-methyl-3-oxo-hexa-decanoyl-ACPNADP+ oxidoreductase | 14-methyl-3-oxo-hexa-decanoyl-ACP + H+ + NADPH <-> 14-methyl-3-hydroxy-hexa-decanoyl-ACP + NADP+ | cytosol | 1.1.1.100 | SAVC_RS05700 | -
14-methyl-3-hydroxy-hexa-decanoyl-ACP hydro-lyase | 14-methyl-3-hydroxy-hexa-decanoyl-ACP -> 14-methyl-trans-hexa-dec-2-enoyl-ACP + H2O | cytosol | 4.2.1.59 | - | -
14-methyl-trans-hexa-dec-2-enoyl-ACPNAD+ oxidoreductase (A-specific) | 14-methyl-trans-hexa-dec-2-enoyl-ACP + H+ + NADH -> 14-methyl-hexa-decanoyl-ACP + NAD+ | cytosol | 1.3.1.9 | SAVC_RS04520 | -
acyl-CoA dehydrogenase (octanoyl-CoA), reversed | H+ + NADH + trans-Oct-2-enoyl-CoA -> NAD+ + Octanoyl-CoA (n-C8:0CoA) | cytosol | 1.3.8.7, 1.3.8.8 | SAVC_RS00665 or SAVC_RS11265 | -
acyl-CoA dehydrogenase (decanoyl-CoA), reversed | trans-Dec-2-enoyl-CoA + H+ + NADH -> Decanoyl-CoA (n-C10:0CoA) + NAD+ | cytosol | 1.3.8.7, 1.3.8.8 | SAVC_RS11265 or SAVC_RS00665 | -
acyl-CoA dehydrogenase (dodecanoyl-CoA), reversed | trans-Dodec-2-enoyl-CoA + H+ + NADH -> Dodecanoyl-CoA (n-C12:0CoA) + NAD+ | cytosol | 1.3.8.7, 1.3.8.8 | SAVC_RS11265 or SAVC_RS00665 | -
acyl-CoA dehydrogenase (tetradecanoyl-CoA), reversed | H+ + NADH + trans-Tetradec-2-enoyl-CoA -> NAD+ + Tetradecanoyl-CoA (n-C14:0CoA) | cytosol | 1.3.8.7, 1.3.8.8 | SAVC_RS00665 or SAVC_RS11265 | -
acyl-CoA dehydrogenase (hexadecanoyl-CoA), irreversible | H+ + trans-Hexadec-2-enoyl-CoA + NADH -> NAD+ + Palmitoyl-CoA (n-C16:0CoA) | cytosol | 1.3.8.7, 1.3.8.8 | SAVC_RS00665 or SAVC_RS11265 | -
10-methyl-trans-undec-2-enoyl-ACPNAD+ oxidoreductase (A-specific) | 10-methyl-trans-undec-2-enoyl-ACP + H+ + NADH -> 10-methyl-undecanoyl-ACP + NAD+ | cytosol | 1.3.1.9 | SAVC_RS04520 | -
10-methyl-undecanoyl-ACPmalonyl-[acyl-carrier-protein] C-acyltransferase (decarboxylating) | 10-methyl-undecanoyl-ACP + H+ + Malonyl-[acyl-carrier protein] -> 12-methyl-3-oxo-tridecanoyl-ACP + acyl carrier protein + CO2 | cytosol | 2.3.1.41 | SAVC_RS04385 and SAVC_RS04390 | -
12-methyl-3-oxo-tridecanoyl-ACPNADP+ oxidoreductase | 12-methyl-3-oxo-tridecanoyl-ACP + H+ + NADPH <-> 12-methyl-3-hydroxy-tridecanoyl-ACP + NADP+ | cytosol | 1.1.1.100 | SAVC_RS05700 | -
12-methyl-trans-tridec-2-enoyl-ACPNAD+ oxidoreductase (A-specific) | 12-methyl-trans-tridec-2-enoyl-ACP + H+ + NADH -> 12-methyl-tridecanoyl-ACP + NAD+ | cytosol | 1.3.1.9 | SAVC_RS04520 | -
12-methyl-tridecanoyl-ACPmalonyl-[acyl-carrier-protein] C-acyltransferase (decarboxylating) | 12-methyl-tridecanoyl-ACP + H+ + Malonyl-[acyl-carrier protein] -> 14-methyl-3-oxo-pentadecanoyl-ACP + acyl carrier protein + CO2 | cytosol | 2.3.1.41 | SAVC_RS04390 and SAVC_RS04385 | -
14-methyl-3-oxo-pentadecanoyl-ACPNADP+ oxidoreductase | 14-methyl-3-oxo-pentadecanoyl-ACP + H+ + NADPH <-> 14-methyl-3-hydroxy-pentadecanoyl-ACP + NADP+ | cytosol | 1.1.1.100 | SAVC_RS05700 | -
14-methyl-trans-pentadec-2-enoyl-ACPNAD+ oxidoreductase (A-specific) | 14-methyl-trans-pentadec-2-enoyl-ACP + H+ + NADH -> 14-methyl-pentadecanoyl-ACP + NAD+ | cytosol | 1.3.1.9 | SAVC_RS04520 | -
4-methyl-trans-pent-2-enoyl-ACPNAD+ oxidoreductase (A-specific) | 4-methyl-trans-pent-2-enoyl-ACP + H+ + NADH -> 4-methyl-pentanoyl-ACP + NAD+ | cytosol | 1.3.1.9 | SAVC_RS04520 | -
4-methyl-pentanoyl-ACPmalonyl-[acyl-carrier-protein] C-acyltransferase (decarboxylating) | 4-methyl-pentanoyl-ACP + H+ + Malonyl-[acyl-carrier protein] -> 6-methyl-3-oxo-heptanoyl-ACP + acyl carrier protein + CO2 | cytosol | 2.3.1.41 | SAVC_RS04390 and SAVC_RS04385 | -
6-methyl-3-oxo-heptanoyl-ACPNADP+ oxidoreductase | 6-methyl-3-oxo-heptanoyl-ACP + H+ + NADPH <-> 6-methyl-3-hydroxy-heptanoyl-ACP + NADP+ | cytosol | 1.1.1.100 | SAVC_RS05700 | -
6-methyl-trans-hept-2-enoyl-ACPNAD+ oxidoreductase (A-specific) | 6-methyl-trans-hept-2-enoyl-ACP + H+ + NADH -> 6-methyl-heptanoyl-ACP + NAD+ | cytosol | 1.3.1.9 | SAVC_RS04520 | -
6-methyl-heptanoyl-ACPmalonyl-[acyl-carrier-protein] C-acyltransferase (decarboxylating) | 6-methyl-heptanoyl-ACP + H+ + Malonyl-[acyl-carrier protein] -> 8-methyl-3-oxo-nonanoyl-ACP + acyl carrier protein + CO2 | cytosol | 2.3.1.41 | SAVC_RS04390 and SAVC_RS04385 | -
8-methyl-3-oxo-nonanoyl-ACPNADP+ oxidoreductase | 8-methyl-3-oxo-nonanoyl-ACP + H+ + NADPH <-> 8-methyl-3-hydroxy-nonanoyl-ACP + NADP+ | cytosol | 1.1.1.100 | SAVC_RS05700 | -
8-methyl-trans-non-2-enoyl-ACPNAD+ oxidoreductase (A-specific) | 8-methyl-trans-non-2-enoyl-ACP + H+ + NADH -> 8-methyl-nonanoyl-ACP + NAD+ | cytosol | 1.3.1.9 | SAVC_RS04520 | -
8-methyl-nonanoyl-ACPmalonyl-[acyl-carrier-protein] C-acyltransferase (decarboxylating) | 8-methyl-nonanoyl-ACP + H+ + Malonyl-[acyl-carrier protein] -> 10-methyl-3-oxo-undecanoyl-ACP + acyl carrier protein + CO2 | cytosol | 2.3.1.41 | SAVC_RS04390 and SAVC_RS04385 | -
10-methyl-3-oxo-undecanoyl-ACPNADP+ oxidoreductase | 10-methyl-3-oxo-undecanoyl-ACP + H+ + NADPH <-> 10-methyl-3-hydroxy-undecanoyl-ACP + NADP+ | cytosol | 1.1.1.100 | SAVC_RS05700 | -
2-Methylprop-2-enoyl-CoA (2-Methylbut-2-enoyl-CoA) | 2-methylcrotonoyl-CoA(4-) + H2O <-> (2S,3S)-3-hydroxy-2-methylbutanoyl-CoA(4-) | cytosol | 4.2.1.17 | SAVC_RS00935 | -
3-hydroxyacyl-CoA dehydrogenase (2-Methylacetoacetyl-CoA) | (2S,3S)-3-hydroxy-2-methylbutanoyl-CoA(4-) + NAD+ <-> 2-methylacetoacetyl-CoA(4-) + H+ + NADH | cytosol | 1.1.1.35 | SAVC_RS00935 and (SAVC_RS00935 or SAVC_RS11595) | -
Fatty-Acid- Coenzyme A Ligase (Tetradecanoate) | ATP + CoA + tetradecanoate (n-C14:0) -> AMP + Diphosphate + Tetradecanoyl-CoA (n-C14:0CoA) | cytosol | 6.2.1.3 | SAVC_RS02680 or SAVC_RS00685 or SAVC_RS00945 | -
C160 Fatty Acid Activation | ATP + CoA + Hexadecanoate (n-C16:0) -> AMP + Palmitoyl-CoA (n-C16:0CoA) + Diphosphate | cytosol | 6.2.1.3 | SAVC_RS00945 or SAVC_RS02680 or SAVC_RS00685 | -
Fatty-Acid- Coenzyme A Ligase (Hexadecenoate) | ATP + CoA + Hexadecenoate (n-C16:1) <-> AMP + Hexadecenoyl-CoA (n-C16:1CoA) + Diphosphate | cytosol | - | SAVC_RS00945 or SAVC_RS02680 or SAVC_RS00685 | -
C180 Fatty Acid Activation | ATP + CoA + octadecanoate (n-C18:0) -> AMP + Diphosphate + Stearoyl-CoA (n-C18:0CoA) | cytosol | 6.2.1.3 | SAVC_RS00685 or SAVC_RS02680 or SAVC_RS00945 | -
C181 Fatty Acid Activation | ATP + CoA + octadecenoate (n-C18:1) -> AMP + Octadecenoyl-CoA (n-C18:1CoA) + Diphosphate | cytosol | 6.2.1.3 | SAVC_RS00945 or SAVC_RS00685 or SAVC_RS02680 | -
fatty-acid--CoA ligase (ANTEISO15) | ATP + CoA + Fatty acid (Anteiso-C15:0) <-> fa4coa,Anteiso-C15:0 CoA Anteisopentadecanoyl-CoA + AMP + Diphosphate | cytosol | 6.2.1.3 | SAVC_RS02680 or SAVC_RS00685 or SAVC_RS00945 | -
fatty-acid--CoA ligase (ANTEISO17) | ATP + CoA + Fatty acid (Anteiso-C17:0) <-> fa12coa,Anteiso-C17:0 CoA Anteisoheptadecanoyl-CoA + AMP + Diphosphate | cytosol | 6.2.1.3 | SAVC_RS02680 or SAVC_RS00685 or SAVC_RS00945 | -
fatty-acid--CoA ligase (ISO14) | ATP + CoA + Fatty acid (Iso-C14:0) <-> AMP + fa1coa,Iso-C14:0 CoA Isotetradecanoyl-CoA + Diphosphate | cytosol | 6.2.1.3 | SAVC_RS02680 or SAVC_RS00685 or SAVC_RS00945 | -
fatty-acid--CoA ligase (ISO15) | ATP + CoA + Fatty acid (Iso-C15:0) <-> AMP + fa3coa,Iso-C15:0 CoA Isopentadecanoyl-CoA + Diphosphate | cytosol | 6.2.1.3 | SAVC_RS00945 or SAVC_RS00685 or SAVC_RS02680 | -
fatty-acid--CoA ligase (ISO16) | ATP + CoA + Fatty acid (iso-C16:0) <-> AMP + fa6coa,Iso-C16:0 CoA Isohexadecanoyl-CoA + Diphosphate | cytosol | 6.2.1.3 | SAVC_RS00945 or SAVC_RS02680 or SAVC_RS00685 | -
fatty-acid--CoA ligase (ISO17) | ATP + CoA + Fatty acid (Iso-C17:0) <-> AMP + fa11coa, Iso-C17:0 CoA Isoheptadecanoyl-CoA + Diphosphate | cytosol | 6.2.1.3 | SAVC_RS00945 or SAVC_RS00685 or SAVC_RS02680 | -
3-hydroxyacyl-CoA dehydrogenase (acetoacetyl-CoA) | Acetoacetyl-CoA + H+ + NADH <-> (S)-3-hydroxybutanoyl-CoA(4-) + NAD+ | cytosol | 1.1.1.35 | SAVC_RS00935 and (SAVC_RS00935 or SAVC_RS11595) | -
3-hydroxyacyl-CoA dehydrogenase (3-oxohexanoyl-CoA) | 3-Oxohexanoyl-CoA + H+ + NADH <-> (S)-3-Hydroxyhexanoyl-CoA + NAD+ | cytosol | 1.1.1.35 | SAVC_RS00935 and (SAVC_RS11595 or SAVC_RS00935) | -
3-hydroxyacyl-CoA dehydrogenase (3-oxooctanoyl-CoA) | 3-Oxooctanoyl-CoA + H+ + NADH <-> (S)-3-Hydroxyoctanoyl-CoA + NAD+ | cytosol | 1.1.1.35 | SAVC_RS00935 and (SAVC_RS00935 or SAVC_RS11595) | -
3-hydroxyacyl-CoA dehydrogenase (3-oxodecanoyl-CoA) | 3-Oxodecanoyl-CoA + H+ + NADH <-> (S)-3-Hydroxydecanoyl-CoA + NAD+ | cytosol | 1.1.1.35 | (SAVC_RS11595 or SAVC_RS00935) and SAVC_RS00935 | -
3-hydroxyacyl-CoA dehydrogenase (3-oxododecanoyl-CoA) | 3-Oxododecanoyl-CoA + H+ + NADH <-> (S)-3-Hydroxydodecanoyl-CoA + NAD+ | cytosol | 1.1.1.35 | SAVC_RS00935 and (SAVC_RS00935 or SAVC_RS11595) | -
3-hydroxyacyl-CoA dehydrogenase (3-oxotetradecanoyl-CoA) | 3-Oxotetradecanoyl-CoA + H+ + NADH <-> (S)-3-Hydroxytetradecanoyl-CoA + NAD+ | cytosol | 1.1.1.35 | (SAVC_RS11595 or SAVC_RS00935) and SAVC_RS00935 | -
3-hydroxyacyl-CoA dehydrogenase (3-oxohexadecanoyl-CoA) | 3-oxopalmitoyl-CoA(4-) + H+ + NADH <-> (S)-3-Hydroxyhexadecanoyl-CoA + NAD+ | cytosol | 1.1.1.35 | SAVC_RS00935 and (SAVC_RS00935 or SAVC_RS11595) | -
3-hydroxyadipyl-CoA dehydrogenase (NADH) | (3S)-3-Hydroxyadipyl-CoA + NAD+ -> H+ + NADH + 3-Oxoadipyl-CoA | cytosol | 1.1.1.35 | (SAVC_RS11595 or SAVC_RS00935) and SAVC_RS00935 | -
beta-ketoacyl-ACP synthase | Acetyl-ACP + H+ + Malonyl-[acyl-carrier protein] -> acyl carrier protein + Acetoacetyl-ACP + CO2 | cytosol | 2.3.1.41 | SAVC_RS04390 and SAVC_RS04385 | -
3-oxoacyl-[acyl-carrier-protein] reductase (n-C4:0) | Acetoacetyl-ACP + H+ + NADPH <-> (3R)-3-Hydroxyacyl-[acyl-carrier protein] + NADP+ | cytosol | 1.1.1.100 | SAVC_RS05700 | -
3-hydroxyacyl-[acyl-carrier-protein] dehydratase (n-C4:0) | (3R)-3-Hydroxyacyl-[acyl-carrier protein] -> But-2-enoyl-[acyl-carrier protein] + H2O | cytosol | 4.2.1.59 | - | -
enoyl-[acyl-carrier-protein] reductase (NADH) (n-C4:0) | But-2-enoyl-[acyl-carrier protein] + H+ + NADH -> Butyryl-ACP (n-C4:0ACP) + NAD+ | cytosol | 1.3.1.9 | SAVC_RS04520 | -
3-oxoacyl-[acyl-carrier-protein] synthase (n-C6:0) | Butyryl-ACP (n-C4:0ACP) + H+ + Malonyl-[acyl-carrier protein] -> 3-Oxohexanoyl-[acyl-carrier protein] + acyl carrier protein + CO2 | cytosol | 2.3.1.41 | SAVC_RS04385 and SAVC_RS04390 | -
3-oxoacyl-[acyl-carrier-protein] reductase (n-C6:0) | 3-Oxohexanoyl-[acyl-carrier protein] + H+ + NADPH <-> (R)-3-Hydroxyhexanoyl-[acyl-carrier protein] + NADP+ | cytosol | 1.1.1.100 | SAVC_RS05700 | -
3-hydroxyacyl-[acyl-carrier-protein] dehydratase (n-C6:0) | (R)-3-Hydroxyhexanoyl-[acyl-carrier protein] -> H2O + trans-Hex-2-enoyl-[acyl-carrier protein] | cytosol | 4.2.1.59 | - | -
enoyl-[acyl-carrier-protein] reductase (NADH) (n-C6:0) | H+ + NADH + trans-Hex-2-enoyl-[acyl-carrier protein] -> Hexanoyl-ACP (n-C6:0ACP) + NAD+ | cytosol | 1.3.1.9 | SAVC_RS04520 | -
3-oxoacyl-[acyl-carrier-protein] synthase (n-C8:0) | H+ + Hexanoyl-ACP (n-C6:0ACP) + Malonyl-[acyl-carrier protein] -> 3-Oxooctanoyl-[acyl-carrier protein] + acyl carrier protein + CO2 | cytosol | 2.3.1.41 | SAVC_RS04390 and SAVC_RS04385 | -
3-oxoacyl-[acyl-carrier-protein] reductase (n-C8:0) | 3-Oxooctanoyl-[acyl-carrier protein] + H+ + NADPH <-> (R)-3-Hydroxyoctanoyl-[acyl-carrier protein] + NADP+ | cytosol | 1.1.1.100 | SAVC_RS05700 | -
3-hydroxyacyl-[acyl-carrier-protein] dehydratase (n-C8:0) | (R)-3-Hydroxyoctanoyl-[acyl-carrier protein] -> H2O + trans-Oct-2-enoyl-[acyl-carrier protein] | cytosol | 4.2.1.59 | - | -
enoyl-[acyl-carrier-protein] reductase (NADH) (n-C8:0) | H+ + NADH + trans-Oct-2-enoyl-[acyl-carrier protein] -> NAD+ + Octanoyl-ACP (n-C8:0ACP) | cytosol | 1.3.1.9 | SAVC_RS04520 | -
3-oxoacyl-[acyl-carrier-protein] synthase (n-C10:0) | H+ + Malonyl-[acyl-carrier protein] + Octanoyl-ACP (n-C8:0ACP) -> 3-Oxodecanoyl-[acyl-carrier protein] + acyl carrier protein + CO2 | cytosol | 2.3.1.41 | SAVC_RS04385 and SAVC_RS04390 | -
3-oxoacyl-[acyl-carrier-protein] reductase (n-C10:0) | 3-Oxodecanoyl-[acyl-carrier protein] + H+ + NADPH <-> (R)-3-Hydroxydecanoyl-[acyl-carrier protein] + NADP+ | cytosol | 1.1.1.100 | SAVC_RS05700 | -
3-hydroxyacyl-[acyl-carrier-protein] dehydratase (n-C10:0) | (R)-3-Hydroxydecanoyl-[acyl-carrier protein] -> H2O + trans-Dec-2-enoyl-[acyl-carrier protein] | cytosol | 4.2.1.59 | - | -
enoyl-[acyl-carrier-protein] reductase (NADH) (n-C10:0) | H+ + NADH + trans-Dec-2-enoyl-[acyl-carrier protein] -> Decanoyl-ACP (n-C10:0ACP) + NAD+ | cytosol | 1.3.1.9 | SAVC_RS04520 | -
3-oxoacyl-[acyl-carrier-protein] synthase (n-C12:0) | Decanoyl-ACP (n-C10:0ACP) + H+ + Malonyl-[acyl-carrier protein] -> 3-Oxododecanoyl-[acyl-carrier protein] + acyl carrier protein + CO2 | cytosol | 2.3.1.41 | SAVC_RS04385 and SAVC_RS04390 | -
3-oxoacyl-[acyl-carrier-protein] reductase (n-C12:0) | 3-Oxododecanoyl-[acyl-carrier protein] + H+ + NADPH <-> (R)-3-Hydroxydodecanoyl-[acyl-carrier protein] + NADP+ | cytosol | 1.1.1.100 | SAVC_RS05700 | -
3-hydroxyacyl-[acyl-carrier-protein] dehydratase (n-C12:0) | (R)-3-Hydroxydodecanoyl-[acyl-carrier protein] -> H2O + trans-Dodec-2-enoyl-[acyl-carrier protein] | cytosol | 4.2.1.59 | - | -
enoyl-[acyl-carrier-protein] reductase (NADH) (n-C12:0) | H+ + NADH + trans-Dodec-2-enoyl-[acyl-carrier protein] -> Dodecanoyl-ACP (n-C12:0ACP) + NAD+ | cytosol | 1.3.1.9 | SAVC_RS04520 | -
3-oxoacyl-[acyl-carrier-protein] synthase (n-C14:0) | Dodecanoyl-ACP (n-C12:0ACP) + H+ + Malonyl-[acyl-carrier protein] -> 3-Oxotetradecanoyl-[acyl-carrier protein] + acyl carrier protein + CO2 | cytosol | 2.3.1.41 | SAVC_RS04385 and SAVC_RS04390 | -
3-oxoacyl-[acyl-carrier-protein] reductase (n-C14:0) | 3-Oxotetradecanoyl-[acyl-carrier protein] + H+ + NADPH <-> (R)-3-Hydroxytetradecanoyl-[acyl-carrier protein] + NADP+ | cytosol | 1.1.1.100 | SAVC_RS05700 | -
3-hydroxyacyl-[acyl-carrier-protein] dehydratase (n-C14:0) | (R)-3-Hydroxytetradecanoyl-[acyl-carrier protein] -> H2O + trans-Tetradec-2-enoyl-[acyl-carrier protein] | cytosol | 4.2.1.59 | - | -
enoyl-[acyl-carrier-protein] reductase (NADH) (n-C14:0) | H+ + NADH + trans-Tetradec-2-enoyl-[acyl-carrier protein] -> Myristoyl-ACP (n-C14:0ACP) + NAD+ | cytosol | 1.3.1.9 | SAVC_RS04520 | -
3-oxoacyl-[acyl-carrier-protein] synthase (n-C16:0) | H+ + Malonyl-[acyl-carrier protein] + Myristoyl-ACP (n-C14:0ACP) -> 3-Oxohexadecanoyl-[acyl-carrier protein] + acyl carrier protein + CO2 | cytosol | 2.3.1.41 | SAVC_RS04385 and SAVC_RS04390 | -
3-oxoacyl-[acyl-carrier-protein] reductase (n-C16:0) | 3-Oxohexadecanoyl-[acyl-carrier protein] + H+ + NADPH <-> R-3-hydroxypalmitoyl-[acyl-carrier protein] + NADP+ | cytosol | 1.1.1.100 | SAVC_RS05700 | -
3-hydroxyacyl-[acyl-carrier-protein] dehydratase (n-C16:0) | R-3-hydroxypalmitoyl-[acyl-carrier protein] -> H2O + trans-Hexadec-2-enoyl-[acyl-carrier protein] | cytosol | 4.2.1.59 | - | -
enoyl-[acyl-carrier-protein] reductase (NADH) (n-C16:0) | H+ + NADH + trans-Hexadec-2-enoyl-[acyl-carrier protein] -> NAD+ + Palmitoyl-ACP (n-C16:0ACP) | cytosol | 1.3.1.9 | SAVC_RS04520 | -
3-oxoacyl-[acyl-carrier-protein] synthase (n-C18:0) | H+ + Malonyl-[acyl-carrier protein] + Palmitoyl-ACP (n-C16:0ACP) -> 3-Oxooctadecanoyl-[acyl-carrier protein] + acyl carrier protein + CO2 | cytosol | 2.3.1.41 | SAVC_RS04390 and SAVC_RS04385 | -
3-oxoacyl-[acyl-carrier-protein] reductase (n-C18:0) | 3-Oxooctadecanoyl-[acyl-carrier protein] + H+ + NADPH <-> (R)-3-Hydroxyoctadecanoyl-[acyl-carrier protein] + NADP+ | cytosol | 1.1.1.100 | SAVC_RS05700 | -
3-hydroxyacyl-[acyl-carrier-protein] dehydratase (n-C18:0) | (R)-3-Hydroxyoctadecanoyl-[acyl-carrier protein] -> H2O + trans-octadec-2-enoyl-[acyl-carrier protein] | cytosol | 4.2.1.59 | - | -
enoyl-[acyl-carrier-protein] reductase (NADH) (n-C18:0) | H+ + NADH + trans-octadec-2-enoyl-[acyl-carrier protein] -> NAD+ + Octadecanoyl-ACP (n-C18:0ACP) | cytosol | 1.3.1.9 | SAVC_RS04520 | -

Genes: SAVC_RS05700, SAVC_RS04385, SAVC_RS04390, SAVC_RS00665, SAVC_RS11265, SAVC_RS04520, SAVC_RS00935, SAVC_RS02680, SAVC_RS00685, SAVC_RS00945, SAVC_RS11595